Cardiolipin Biosynthesis CL(20:3(11Z,14Z,17Z)/18:2(9Z,12Z)/16:1(9Z)/20:2(11Z,14Z)) (SMP0324662)

Organism: Mus musculus
Category: Metabolite Pathway / Metabolic

Description:
Cardiolipin (CL) is an important component of the inner mitochondrial membrane where it constitutes about 20% of the total lipid composition. It is essential for the optimal function of numerous enzymes that are involved in mitochondrial energy metabolism (Wikipedia). Cardiolipin biosynthesis occurs mainly in the mitochondria, but there also exists an alternative synthesis route for CDP-diacylglycerol that takes place in the endoplasmic reticulum. This second route may supplement this pathway. All membrane-localized enzymes are coloured dark green in the image. First, dihydroxyacetone phosphate (or glycerone phosphate) from glycolysis is used by the cytosolic enzyme glycerol-3-phosphate dehydrogenase [NAD(+)] to synthesize sn-glycerol 3-phosphate. Second, the mitochondrial outer membrane enzyme glycerol-3-phosphate acyltransferase esterifies an acyl-group to the sn-1 position of sn-glycerol 3-phosphate to form 1-acyl-sn-glycerol 3-phosphate (lysophosphatidic acid or LPA). Third, the enzyme 1-acyl-sn-glycerol-3-phosphate acyltransferase converts LPA into phosphatidic acid (PA or 1,2-diacyl-sn-glycerol 3-phosphate) by esterifying an acyl-group to the sn-2 position of the glycerol backbone. PA is then transferred to the inner mitochondrial membrane to continue cardiolipin synthesis. Fourth, magnesium-dependent phosphatidate cytidylyltransferase catalyzes the conversion of PA into CDP-diacylglycerol. Fifth, CDP-diacylglycerol--glycerol-3-phosphate 3-phosphatidyltransferase synthesizes phosphatidylglycerophosphate (PGP). Sixth, phosphatidylglycerophosphatase and protein-tyrosine phosphatase dephosphorylates PGP to form phosphatidylglycerol (PG). Last, cardiolipin synthase catalyzes the synthesis of cardiolipin by transferring a phosphatidyl group from a second CDP-diacylglycerol to PG. It requires a divalent metal cation cofactor.

References:
PMID 3027100, PMID 3755721, PMID 3015943, PMID 1721057, PMID 16682971, PMID 16141072